Pathway: Streptomycin biosynthesis - Actinoalloteichus sp. AHMU CJ021
KEGG pathway acta00521
Organism: Actinoalloteichus sp. AHMU CJ021 (Prokaryotes > Bacteria > Actinomycetota > Actinoalloteichus)
Genes are placed on KEGG's reference pathway by orthology. The organism may not use every step.
Only part of this genome's gene assignments is listed here.
Class: Metabolism > Biosynthesis of other secondary metabolites

[dTDP-L-Rha biosynthesis, Glc-1P => dTDP-L-Rha (module M00793, complete in this genome)]
1. D-Glucose 1-phosphate => dTDP-glucose. dTTP + D-Glucose 1-phosphate <=> Diphosphate + dTDP-glucose (R02328, EC 2.7.7.24). Catalysed by glucose-1-phosphate thymidylyltransferase: rfbA (C1701_13110).
2. dTDP-glucose => dTDP-4-oxo-6-deoxy-D-glucose. dTDP-glucose <=> dTDP-4-oxo-6-deoxy-D-glucose + H2O (R06513, EC 4.2.1.46). Catalysed by dTDP-glucose 4,6-dehydratase: rfbB (C1701_14580).
3. dTDP-4-oxo-6-deoxy-D-glucose <=> dTDP-4-dehydro-beta-L-rhamnose (R06514, EC 5.1.3.13). Catalysed by dTDP-4-dehydrorhamnose 3,5-epimerase: C1701_12435.
4. dTDP-4-dehydro-beta-L-rhamnose => dTDP-L-rhamnose. dTDP-L-rhamnose + NADP+ <=> dTDP-4-dehydro-beta-L-rhamnose + NADPH + H+ (R02777, EC 1.1.1.133). Catalysed by dTDP-4-dehydrorhamnose reductase: rfbD (C1701_14585).

[Further reactions]
- D-Glucose => D-Glucose 6-phosphate. ATP + D-Glucose <=> ADP + D-Glucose 6-phosphate (R00299, EC 2.7.1.2). Catalysed by glucokinase: C1701_05460.

[Modules complete in this genome]
- dTDP-L-Rha biosynthesis, Glc-1P => dTDP-L-Rha (M00793)
